Pathway: Metabolic pathways - Rhizobium sp. N1341 (part 7 of 10)
KEGG pathway rhn01100
Organism: Rhizobium sp. N1341 (Prokaryotes > Bacteria > Alphaproteobacteria > Rhizobium)
The steps and any description are KEGG's general ones. This genome's genes are matched to them by orthology.

## Further reactions
(R)-3-Hydroxybutanoyl-CoA <=> Poly-beta-hydroxybutyrate. n (R)-3-Hydroxybutanoyl-CoA <=> Poly-beta-hydroxybutyrate + n CoA (R04254, EC 2.3.1.304). Catalysed by poly[(R)-3-hydroxyalkanoate] polymerase subunit PhaC: phbC (AMJ98_CH01931).
Poly-beta-hydroxybutyrate <=> (R)-3-((R)-3-Hydroxybutanoyloxy)butanoate. Poly-beta-hydroxybutyrate + H2O <=> Poly[(R)-3-hydroxybutanoate]x + (R)-3-((R)-3-Hydroxybutanoyloxy)butanoate (R05118, EC 3.1.1.75). Catalysed by poly(3-hydroxybutyrate) depolymerase: AMJ98_CH00017.
3-Oxopropanoate <=> beta-Alanine. L-Alanine + 3-Oxopropanoate <=> Pyruvate + beta-Alanine (R00907, EC 2.6.1.18). Catalysed by beta-alanine--pyruvate transaminase: AMJ98_CH03246, AMJ98_PE00512.
3-Oxopropanoate <=> beta-Alanine. beta-Alanine + 2-Oxoglutarate <=> 3-Oxopropanoate + L-Glutamate (R00908, EC 2.6.1.19). Catalysed by 4-aminobutyrate aminotransferase: gabT.
Methylmalonate <=> (R)-Methylmalonyl-CoA. Methylmalonate + CoA + ATP <=> (R)-Methylmalonyl-CoA + AMP + Diphosphate (R03383, EC 6.2.1.-). Catalysed by malonyl-CoA/methylmalonyl-CoA synthetase: matB (AMJ98_CH00940).
Propanoyl-CoA <=> Enzyme N6-(S-propyldihydrolipoyl)lysine. Propanoyl-CoA + Enzyme N6-(dihydrolipoyl)lysine <=> CoA + Enzyme N6-(S-propyldihydrolipoyl)lysine (R10998, EC 2.3.1.168). Catalysed by 2-oxoisovalerate dehydrogenase E2 component (dihydrolipoyl transacylase): bkdB.
Fumarate <=> L-Aspartate. L-Aspartate <=> Fumarate + Ammonia (R00490, EC 4.3.1.1). Catalysed by aspartate ammonia-lyase: aspA (AMJ98_PD00368).
L-Glutamate <=> L-Glutamine. L-Glutamine + H2O <=> L-Glutamate + Ammonia (R00256, EC 3.5.1.2, 6.3.5.5). Catalysed by glutaminase: glsA (AMJ98_CH02366); carbamoyl-phosphate synthase large subunit: carB; carbamoyl-phosphate synthase small subunit: carA; phosphoribosylformylglycinamidine synthase subunit PurQ / glutaminase: purQ.
L-Glutamate <=> D-Glutamate (R00260, EC 5.1.1.3). Catalysed by glutamate racemase: murI (AMJ98_CH02370).
2-Oxoglutarate <=> L-Glutamate. 2 L-Glutamate + NADP+ <=> L-Glutamine + 2-Oxoglutarate + NADPH + H+ (R00114, EC 1.4.1.13). Catalysed by glutamate synthase (NADPH) large chain: gltB; glutamate synthase (NADPH) small chain: gltD.
L-Glutamate <=> (S)-1-Pyrroline-5-carboxylate. (S)-1-Pyrroline-5-carboxylate + NAD+ + 2 H2O <=> L-Glutamate + NADH + H+ (R00707, EC 1.2.1.88). Catalysed by RHH-type transcriptional regulator, proline utilization regulon repressor / proline dehydrogenase / delta 1-pyrroline-5-carboxylate dehydrogenase: putA.
2-Oxoglutarate <=> L-Glutamate. L-Glutamate + NAD+ + H2O <=> 2-Oxoglutarate + Ammonia + NADH + H+ (R00243, EC 1.4.1.2). Catalysed by glutamate dehydrogenase: gdhB (AMJ98_CH04339).
Glyoxylate <=> Glycolate. Glycolate + NADP+ <=> Glyoxylate + NADPH + H+ (R00465, EC 1.1.1.79). Catalysed by glyoxylate/hydroxypyruvate reductase: ghrA-1, ghrA-2.
(4R)-4-Hydroxy-2-oxoglutarate <=> L-erythro-4-Hydroxyglutamate. L-erythro-4-Hydroxyglutamate + 2-Oxoglutarate <=> (4R)-4-Hydroxy-2-oxoglutarate + L-Glutamate (R05052, EC 2.6.1.1). Catalysed by aspartate aminotransferase: AMJ98_CH02031.
L-erythro-4-Hydroxyglutamate <=> L-1-Pyrroline-3-hydroxy-5-carboxylate. L-1-Pyrroline-3-hydroxy-5-carboxylate + NAD+ + 2 H2O <=> L-erythro-4-Hydroxyglutamate + NADH + H+ (R04444, EC 1.2.1.88). Catalysed by RHH-type transcriptional regulator, proline utilization regulon repressor / proline dehydrogenase / delta 1-pyrroline-5-carboxylate dehydrogenase: putA.
L-erythro-4-Hydroxyglutamate <=> L-1-Pyrroline-3-hydroxy-5-carboxylate. L-1-Pyrroline-3-hydroxy-5-carboxylate + NADP+ + 2 H2O <=> L-erythro-4-Hydroxyglutamate + NADPH + H+ (R04445, EC 1.2.1.88). Catalysed by RHH-type transcriptional regulator, proline utilization regulon repressor / proline dehydrogenase / delta 1-pyrroline-5-carboxylate dehydrogenase: putA.
L-erythro-4-Hydroxyglutamate <=> L-4-Hydroxyglutamate semialdehyde. L-erythro-4-Hydroxyglutamate + NADH + H+ <=> L-4-Hydroxyglutamate semialdehyde + NAD+ + H2O (R05051, EC 1.2.1.88). Catalysed by RHH-type transcriptional regulator, proline utilization regulon repressor / proline dehydrogenase / delta 1-pyrroline-5-carboxylate dehydrogenase: putA.
(4R)-4-Hydroxy-2-oxoglutarate <=> L-erythro-4-Hydroxyglutamate. D-Aspartate + (4R)-4-Hydroxy-2-oxoglutarate <=> Oxaloacetate + L-erythro-4-Hydroxyglutamate (R05053, EC 2.6.1.21). Catalysed by D-alanine transaminase: dat (AMJ98_CH02039).
Glyoxylate <=> Glycolate. Glycolate + Acceptor <=> Glyoxylate + Reduced acceptor (R00476, EC 1.1.99.14). Catalysed by glycolate dehydrogenase FAD-linked subunit: glcD; glycolate dehydrogenase FAD-binding subunit: glcE; glycolate dehydrogenase iron-sulfur subunit: glcF.
Pyridoxine <=> Pyridoxine phosphate. ATP + Pyridoxine <=> ADP + Pyridoxine phosphate (R01909, EC 2.7.1.35). Catalysed by pyridoxine kinase: pdxY (AMJ98_CH04337).
Hydroxypyruvate <=> 2-Hydroxy-3-oxopropanoate (R01394, EC 5.3.1.22). Catalysed by hydroxypyruvate isomerase: AMJ98_CH03561.
Glycine <=> L-2-Amino-3-oxobutanoic acid. Acetyl-CoA + Glycine <=> CoA + L-2-Amino-3-oxobutanoic acid (R00371, EC 2.3.1.29). Catalysed by glycine C-acetyltransferase: kbl (AMJ98_CH03114).
Glycine <=> L-Threonine. L-Threonine <=> Glycine + Acetaldehyde (R00751, EC 4.1.2.48). Catalysed by threonine aldolase: ltaE (AMJ98_CH03791).
L-Threonine <=> L-2-Amino-3-oxobutanoic acid. L-Threonine + NAD+ <=> L-2-Amino-3-oxobutanoic acid + NADH + H+ (R01465, EC 1.1.1.103). Catalysed by threonine 3-dehydrogenase: tdh (AMJ98_CH03113).
L-Aspartate <=> D-Aspartate (R00491, EC 5.1.1.13). Catalysed by aspartate racemase: AMJ98_CH02925.
Pyruvate <=> (S)-Lactate. (S)-Lactate + 2 Ferricytochrome c <=> Pyruvate + 2 Ferrocytochrome c + 2 H+ (R00196, EC 1.1.2.3). Catalysed by L-lactate dehydrogenase (cytochrome): AMJ98_CH00443, lldD-1 (AMJ98_CH01899), lldD-2 (AMJ98_CH03284).
Acetate <=> Acetyl adenylate. ATP + Acetate <=> Diphosphate + Acetyl adenylate (R00316, EC 6.2.1.1). Catalysed by acetyl-CoA synthetase: AMJ98_CH03995, acsA.
Acetyl adenylate <=> Acetyl-CoA. Acetyl adenylate + CoA <=> AMP + Acetyl-CoA (R00236, EC 6.2.1.1). Catalysed by acetyl-CoA synthetase: AMJ98_CH03995, acsA.
Acetaldehyde <=> Acetate. Acetaldehyde + NAD+ + H2O <=> Acetate + NADH + H+ (R00710, EC 1.2.1.3). Catalysed by aldehyde dehydrogenase (NAD+): AMJ98_PE00437, AMJ98_PE00461.
Acetaldehyde <=> Acetate. Acetaldehyde + NADP+ + H2O <=> Acetate + NADPH + H+ (R00711, EC 1.2.1.-). Catalysed by aldehyde dehydrogenase: AMJ98_CH03959.
Methylphosphonate <=> alpha-D-Ribose 1-methylphosphonate 5-triphosphate. ATP + Methylphosphonate <=> alpha-D-Ribose 1-methylphosphonate 5-triphosphate + Adenine (R10185, EC 2.7.8.37). Catalysed by alpha-D-ribose 1-methylphosphonate 5-triphosphate synthase subunit PhnL: phnL (AMJ98_CH00168); alpha-D-ribose 1-methylphosphonate 5-triphosphate synthase subunit PhnI: phnI (AMJ98_CH00171); alpha-D-ribose 1-methylphosphonate 5-triphosphate synthase subunit PhnH: phnH (AMJ98_CH00172); alpha-D-ribose 1-methylphosphonate 5-triphosphate synthase subunit PhnG: phnG (AMJ98_CH00173).
alpha-D-Ribose 1-methylphosphonate 5-triphosphate <=> alpha-D-Ribose 1-methylphosphonate 5-phosphate. alpha-D-Ribose 1-methylphosphonate 5-triphosphate + H2O <=> alpha-D-Ribose 1-methylphosphonate 5-phosphate + Diphosphate (R10186, EC 3.6.1.63). Catalysed by alpha-D-ribose 1-methylphosphonate 5-triphosphate diphosphatase: phnM-1 (AMJ98_CH00161), phnM-2 (AMJ98_CH01528).
alpha-D-Ribose 1-methylphosphonate 5-phosphate <=> alpha-D-Ribose 1,2-cyclic phosphate 5-phosphate. alpha-D-Ribose 1-methylphosphonate 5-phosphate + S-Adenosyl-L-methionine + Reduced acceptor <=> alpha-D-Ribose 1,2-cyclic phosphate 5-phosphate + Methane + L-Methionine + 5'-Deoxyadenosine + Acceptor (R10204, EC 4.7.1.1). Catalysed by alpha-D-ribose 1-methylphosphonate 5-phosphate C-P lyase: phnJ (AMJ98_CH00170).
alpha-D-Ribose 1,2-cyclic phosphate 5-phosphate <=> D-Ribose 1,5-bisphosphate. alpha-D-Ribose 1,2-cyclic phosphate 5-phosphate + H2O <=> D-Ribose 1,5-bisphosphate (R10205, EC 3.1.4.55). Catalysed by phosphoribosyl 1,2-cyclic phosphate phosphodiesterase: AMJ98_CH02205.
D-Ribose 1,5-bisphosphate <=> 5-Phospho-alpha-D-ribose 1-diphosphate. D-Ribose 1,5-bisphosphate + ATP <=> 5-Phospho-alpha-D-ribose 1-diphosphate + ADP (R06836, EC 2.7.4.23). Catalysed by ribose 1,5-bisphosphokinase: phnN (AMJ98_CH00160).
(S)-Lactate <=> Lactoyl-CoA. Lactoyl-CoA + Propanoate <=> (S)-Lactate + Propanoyl-CoA (R01449, EC 2.8.3.1). Catalysed by propionate CoA-transferase: AMJ98_CH01758.
Pyruvate <=> (R)-Lactate. (R)-Lactate + 2 Ferricytochrome c <=> Pyruvate + 2 Ferrocytochrome c + 2 H+ (R00197, EC 1.1.2.4). Catalysed by D-lactate dehydrogenase (cytochrome): AMJ98_CH02969.
Acetyl phosphate <=> Acetate. Acetyl phosphate + H2O <=> Acetate + Orthophosphate (R00317, EC 3.6.1.7). Catalysed by acylphosphatase: acyP (AMJ98_CH02431).
Pyruvate <=> Acetyl-CoA. Pyruvate + CoA + NAD+ <=> Acetyl-CoA + CO2 + NADH + H+ (R00209, EC 1.2.1.104). Catalysed by pyruvate dehydrogenase E1 component subunit alpha: pdhA (AMJ98_CH01996); pyruvate dehydrogenase E1 component subunit beta: pdhB (AMJ98_CH01997); dihydrolipoyl dehydrogenase: lpdA, AMJ98_CH04110, lpdV; pyruvate dehydrogenase E2 component (dihydrolipoyllysine-residue acetyltransferase): pdhC (AMJ98_CH01998).
Pyruvate <=> L-Cysteine. L-Cysteine + H2O <=> Hydrogen sulfide + Pyruvate + Ammonia (R00782, EC 4.4.1.13). Catalysed by cysteine-S-conjugate beta-lyase: metC; cysteine-S-conjugate beta-lyase: AMJ98_CH02019.
L-Cystine <=> Thiocysteine. L-Cystine + H2O <=> Pyruvate + Ammonia + Thiocysteine (R02408, EC 4.4.1.13). Catalysed by cysteine-S-conjugate beta-lyase: metC; cysteine-S-conjugate beta-lyase: AMJ98_CH02019.
L-Cysteate <=> 3-Sulfopyruvate. L-Cysteate + 2-Oxoglutarate <=> 3-Sulfopyruvate + L-Glutamate (R02433, EC 2.6.1.1). Catalysed by aspartate aminotransferase: AMJ98_CH02031.
Pyruvate <=> D-Alanine. D-Alanine + 2-Oxoglutarate <=> Pyruvate + D-Glutamate (R01148, EC 2.6.1.21). Catalysed by D-alanine transaminase: dat.
D-Alanine <=> D-Alanyl-D-alanine. ATP + 2 D-Alanine <=> ADP + Orthophosphate + D-Alanyl-D-alanine (R01150, EC 6.3.2.4). Catalysed by D-alanine-D-alanine ligase: ddl (AMJ98_CH03009), AMJ98_PC00070.
Pyruvate <=> D-Alanine. D-Amino acid + Pyruvate <=> 2-Oxo acid + D-Alanine (R01344, EC 2.6.1.21). Catalysed by D-alanine transaminase: dat.
Pyruvate <=> Mercaptopyruvate. Mercaptopyruvate + Thioredoxin <=> Hydrogen sulfide + Pyruvate + Thioredoxin disulfide (R03105, EC 2.8.1.2). Catalysed by thiosulfate/3-mercaptopyruvate sulfurtransferase: sseA (AMJ98_CH01822).
Pyruvate <=> Acetate. Pyruvate + Ubiquinone + H2O <=> Acetate + Ubiquinol + CO2 (R03145, EC 1.2.5.1). Catalysed by pyruvate dehydrogenase (quinone): AMJ98_PE00151.
3-Sulfinylpyruvate <=> 3-Sulfino-L-alanine. 3-Sulfino-L-alanine + 2-Oxoglutarate <=> 3-Sulfinylpyruvate + L-Glutamate (R02619, EC 2.6.1.1). Catalysed by aspartate aminotransferase: AMJ98_CH02031.
L-Cysteine + [Enzyme]-cysteine <=> [Enzyme]-S-sulfanylcysteine. [Enzyme]-cysteine + L-Cysteine <=> [Enzyme]-S-sulfanylcysteine + L-Alanine (R07460, EC 2.8.1.7). Catalysed by cysteine desulfurase: nifS-1 (AMJ98_CH02308), nifS-2 (AMJ98_PC00273).
Mercaptopyruvate <=> L-Cysteine. L-Cysteine + 2-Oxoglutarate <=> Mercaptopyruvate + Glutamate (R00896, EC 2.6.1.1). Catalysed by aspartate aminotransferase: AMJ98_CH02031.
Phosphoenolpyruvate <=> Pyruvate. Nucleoside triphosphate + Pyruvate <=> NDP + Phosphoenolpyruvate (R02320, EC 2.7.1.40). Catalysed by pyruvate kinase: AMJ98_CH03766.
Oxaloacetate <=> L-Aspartate. L-Aspartate + H2O + Oxygen <=> Oxaloacetate + Ammonia + Hydrogen peroxide (R00357, EC 1.4.3.16). Catalysed by L-aspartate oxidase: nadB.
Glyoxylate <=> Glycolate. Glycolate + NAD+ <=> Glyoxylate + NADH + H+ (R00717, EC 1.1.1.26). Catalysed by glyoxylate reductase: gyaR-1.
2-Oxoglutarate <=> Succinyl-CoA. 2-Oxoglutarate + CoA + NAD+ <=> Succinyl-CoA + CO2 + NADH + H+ (R08549, EC 1.2.1.105). Catalysed by 2-oxoglutarate dehydrogenase E1 component: sucA; dihydrolipoyl dehydrogenase: lpdA, AMJ98_CH04110, lpdV; 2-oxoglutarate dehydrogenase E2 component (dihydrolipoamide succinyltransferase): sucB.
D-Glutamate <=> D-Glutamine. D-Glutamine + H2O <=> D-Glutamate + Ammonia (R01579, EC 3.5.1.2). Catalysed by glutaminase: glsA; phosphoribosylformylglycinamidine synthase subunit PurQ / glutaminase: purQ.
Long-chain acyl-[acyl-carrier protein] <=> 5'-Methylthioadenosine. Acyl-[acyl-carrier protein] + S-Adenosyl-L-methionine <=> Acyl-carrier protein + 5'-Methylthioadenosine + N-Acyl-L-homoserine lactone (R08940, EC 2.3.1.184). Catalysed by acyl homoserine lactone synthase: raiI-1 (AMJ98_CH03088); acyl homoserine lactone synthase: raiI-2 (AMJ98_PE00518).
Succinate semialdehyde <=> 2,4-Dihydroxyhept-2-enedioate. Succinate semialdehyde + Pyruvate <=> 2,4-Dihydroxyhept-2-enedioate (R01647, EC 4.1.2.52). Catalysed by 4-hydroxy-2-oxoheptanedioate aldolase: hpcH (AMJ98_CH02355), AMJ98_PD00342.
2-Hydroxy-6-oxoocta-2,4,7-trienoate <=> 3-Vinylcatechol. 3-Vinylcatechol + Oxygen <=> 2-Hydroxy-6-oxoocta-2,4,7-trienoate (R05404, EC 1.13.11.2). Catalysed by catechol 2,3-dioxygenase: AMJ98_CH01271.
2-Methylpropanoyl-CoA <=> 2-Methylprop-2-enoyl-CoA. 2-Methylpropanoyl-CoA + Acceptor <=> 2-Methylprop-2-enoyl-CoA + Reduced acceptor (R02661, EC 1.3.8.1, 1.3.8.7). Catalysed by butyryl-CoA dehydrogenase: AMJ98_PB00087; acyl-CoA dehydrogenase: AMJ98_CH04272, AMJ98_PB00184.
2-Methylprop-2-enoyl-CoA <=> (S)-3-Hydroxyisobutyryl-CoA. 2-Methylprop-2-enoyl-CoA + H2O <=> (S)-3-Hydroxyisobutyryl-CoA (R04224, EC 4.2.1.17). Catalysed by enoyl-CoA hydratase: fadB; 3-hydroxyacyl-CoA dehydrogenase / enoyl-CoA hydratase / 3-hydroxybutyryl-CoA epimerase: fadJ.
(S)-3-Hydroxyisobutyrate <=> (S)-Methylmalonate semialdehyde. (S)-3-Hydroxyisobutyrate + NAD+ <=> (S)-Methylmalonate semialdehyde + NADH + H+ (R05066, EC 1.1.1.31). Catalysed by 3-hydroxyisobutyrate dehydrogenase: mmsB (AMJ98_PD00293).
(S)-Methylmalonate semialdehyde <=> Propanoyl-CoA. (S)-Methylmalonate semialdehyde + CoA + NAD+ <=> Propanoyl-CoA + CO2 + NADH + H+ (R00935, EC 1.2.1.27). Catalysed by malonate-semialdehyde dehydrogenase (acetylating) / methylmalonate-semialdehyde dehydrogenase: iolA.
(S)-Methylmalonate semialdehyde <=> Methylmalonate. (S)-Methylmalonate semialdehyde + NAD+ + H2O <=> Methylmalonate + NADH + H+ (R03869, EC 1.2.1.3). Catalysed by aldehyde dehydrogenase (NAD+): AMJ98_PE00437, AMJ98_PE00461.
(S)-Methylmalonate semialdehyde <=> L-3-Aminoisobutanoate. L-Alanine + (S)-Methylmalonate semialdehyde <=> Pyruvate + L-3-Aminoisobutanoate (R04187, EC 2.6.1.18). Catalysed by beta-alanine--pyruvate transaminase: AMJ98_CH03246, AMJ98_PE00512.
2-Methylpropanoyl-CoA <=> [Dihydrolipoyllysine-residue (2-methylpropanoyl)transferase] S-(2-methylpropanoyl)dihydrolipoyllysine. 2-Methylpropanoyl-CoA + Enzyme N6-(dihydrolipoyl)lysine <=> CoA + [Dihydrolipoyllysine-residue (2-methylpropanoyl)transferase] S-(2-methylpropanoyl)dihydrolipoyllysine (R02662, EC 2.3.1.168). Catalysed by 2-oxoisovalerate dehydrogenase E2 component (dihydrolipoyl transacylase): bkdB.
Phosphatidylcholine <=> Phosphatidate. Phosphatidylcholine + H2O <=> Phosphatidate + Choline (R01310, EC 3.1.4.4). Catalysed by phospholipase D1/2: AMJ98_PE00333.
D-Phenylalanine <=> Phenylpyruvate. D-Phenylalanine + H2O + Quinone <=> Phenylpyruvate + Ammonia + Hydroquinone (R01374, EC 1.4.5.1). Catalysed by D-amino-acid dehydrogenase: dadA (AMJ98_PE00514).
Phenylpyruvate <=> 2-Hydroxyphenylacetate. Phenylpyruvate + Oxygen <=> 2-Hydroxyphenylacetate + CO2 (R01372, EC 1.13.11.27). Catalysed by 4-hydroxyphenylpyruvate dioxygenase: AMJ98_CH01788.
D-Phenylalanine <=> Phenylpyruvate. D-Phenylalanine + 2-Oxoglutarate <=> Phenylpyruvate + D-Glutamate (R01582, EC 2.6.1.21). Catalysed by D-alanine transaminase: dat.
3-Fumarylpyruvate <=> Fumarate + Pyruvate. 3-Fumarylpyruvate + H2O <=> Fumarate + Pyruvate (R01085, EC 3.7.1.20). Catalysed by fumarylpyruvate hydrolase: AMJ98_CH02858.
L-Phenylalanine <=> N-Acetyl-L-phenylalanine. Acetyl-CoA + L-Phenylalanine <=> CoA + N-Acetyl-L-phenylalanine (R00693, EC 2.3.1.53). Catalysed by L-phenylalanine/L-methionine N-acetyltransferase: AMJ98_CH02999.
L-Phenylalanine <=> 2-Phenylacetamide. L-Phenylalanine + Oxygen <=> 2-Phenylacetamide + CO2 (R00698, EC 1.11.1.21). Catalysed by catalase-peroxidase: katG (AMJ98_PE00005).
L-Phenylalanine <=> L-Tyrosine. Tetrahydrobiopterin + L-Phenylalanine + Oxygen <=> Dihydrobiopterin + L-Tyrosine + H2O (R01795, EC 1.14.16.1). Catalysed by phenylalanine-4-hydroxylase: phhA (AMJ98_CH01785).
L-Tyrosine + 3,4-Dihydroxy-L-phenylalanine <=> Dopaquinone. 3,4-Dihydroxy-L-phenylalanine + L-Tyrosine + Oxygen <=> Dopaquinone + 3,4-Dihydroxy-L-phenylalanine + H2O (R02078, EC 1.14.18.1). Catalysed by tyrosinase: melA.
Mandelonitrile <=> Prunasin. Prunasin + H2O <=> Mandelonitrile + D-Glucose (R02558, EC 3.2.1.21). Catalysed by beta-glucosidase: bglS-1 (AMJ98_PC00065), bglS-2 (AMJ98_PE00551); beta-glucosidase: AMJ98_CH03872.
Prunasin <=> Amygdalin. Prunasin + D-Glucose <=> Amygdalin + H2O (R02985, EC 3.2.1.21). Catalysed by beta-glucosidase: bglS-1, bglS-2; beta-glucosidase: AMJ98_CH03872.
Isoquercitrin <=> Rutin. Rutin + H2O <=> Isoquercitrin + beta-L-Rhamnose (R13063, EC 3.2.1.40). Catalysed by alpha-L-rhamnosidase: AMJ98_PB00052.
Quercetin <=> Isoquercitrin. Isoquercitrin + H2O <=> Quercetin + beta-D-Glucose (R13065, EC 3.2.1.21). Catalysed by beta-glucosidase: bglS-1, bglS-2; beta-glucosidase: AMJ98_CH03872.
4-Coumaryl alcohol <=> p-Hydroxyphenyl lignin (R04007, EC 1.11.1.21). Catalysed by catalase-peroxidase: katG.
Coniferyl alcohol <=> Guaiacyl lignin (R02596, EC 1.11.1.21). Catalysed by catalase-peroxidase: katG.
Sinapyl alcohol <=> Syringyl lignin (R03919, EC 1.11.1.21). Catalysed by catalase-peroxidase: katG.
Itaconate <=> Itaconyl-CoA. ATP + Itaconate + CoA <=> ADP + Orthophosphate + Itaconyl-CoA (R02404, EC 6.2.1.5). Catalysed by succinyl-CoA synthetase alpha subunit: sucD; succinyl-CoA synthetase beta subunit: sucC.
Glycerone phosphate <=> Methylglyoxal. Glycerone phosphate <=> Methylglyoxal + Orthophosphate (R01016, EC 4.2.3.3). Catalysed by methylglyoxal synthase: mgsA (AMJ98_CH00179).
2-Deoxy-5-keto-D-gluconic acid 6-phosphate <=> 2-Deoxy-5-keto-D-gluconic acid. 2-Deoxy-5-keto-D-gluconic acid + ATP <=> 2-Deoxy-5-keto-D-gluconic acid 6-phosphate + ADP (R05661, EC 2.7.1.92). Catalysed by 5-dehydro-2-deoxygluconokinase: AMJ98_CH01384.
D-Fructose 6-phosphate <=> D-Fructose 1,6-bisphosphate. Diphosphate + D-Fructose 6-phosphate <=> Orthophosphate + D-Fructose 1,6-bisphosphate (R00764, EC 2.7.1.90). Catalysed by diphosphate-dependent phosphofructokinase: AMJ98_CH03029.
D-Ribulose 5-phosphate <=> D-Ribulose. ATP + D-Ribulose <=> ADP + D-Ribulose 5-phosphate (R01526, EC 2.7.1.47). Catalysed by D-ribulokinase: AMJ98_CH02909.
D-Ribulose <=> Ribitol. Ribitol + NAD+ <=> D-Ribulose + NADH + H+ (R01895, EC 1.1.1.56). Catalysed by ribitol 2-dehydrogenase: rbtD-1 (AMJ98_PB00294), rbtD-2 (AMJ98_PE00007).
GTP <=> GMP. GTP + H2O <=> GMP + Diphosphate (R00426, EC 3.6.1.9). Catalysed by nucleoside triphosphate diphosphatase: mazG.
GTP <=> Guanosine 3'-diphosphate 5'-triphosphate. ATP + GTP <=> AMP + Guanosine 3'-diphosphate 5'-triphosphate (R00429, EC 2.7.6.5). Catalysed by GTP diphosphokinase / guanosine-3',5'-bis(diphosphate) 3'-diphosphatase: relA (AMJ98_CH01426).
Guanosine 3'-diphosphate 5'-triphosphate <=> Guanosine 3',5'-bis(diphosphate). Guanosine 3'-diphosphate 5'-triphosphate + H2O <=> Guanosine 3',5'-bis(diphosphate) + Orthophosphate (R03409, EC 3.6.1.11, 3.6.1.40). Catalysed by exopolyphosphatase / guanosine-5'-triphosphate,3'-diphosphate pyrophosphatase: AMJ98_CH00810, AMJ98_CH01534.
Guanosine 3',5'-bis(diphosphate) <=> GDP. Guanosine 3',5'-bis(diphosphate) + H2O <=> GDP + Diphosphate (R00336, EC 3.1.7.2). Catalysed by GTP diphosphokinase / guanosine-3',5'-bis(diphosphate) 3'-diphosphatase: relA.
GDP <=> GTP. GTP + Pyruvate <=> GDP + Phosphoenolpyruvate (R00430, EC 2.7.1.40). Catalysed by pyruvate kinase: AMJ98_CH03766.
GTP <=> 3',5'-Cyclic GMP. GTP <=> 3',5'-Cyclic GMP + Diphosphate (R00434, EC 4.6.1.1). Catalysed by adenylate cyclase: AMJ98_CH01081, AMJ98_CH01234, cya-2 (AMJ98_CH01536), AMJ98_CH02189, AMJ98_CH02554, AMJ98_CH02570, AMJ98_CH02711, AMJ98_CH02853, AMJ98_CH02979, cya-4 (AMJ98_CH03120), AMJ98_CH03812, AMJ98_CH03832, AMJ98_CH03833, AMJ98_CH03936, AMJ98_CH03950, AMJ98_PD00044, AMJ98_PD00060, AMJ98_PD00194.
Guanine <=> GMP. GMP + Diphosphate <=> Guanine + 5-Phospho-alpha-D-ribose 1-diphosphate (R01229, EC 2.4.2.22, 2.4.2.8). Catalysed by hypoxanthine phosphoribosyltransferase: hpt (AMJ98_CH04024); xanthine phosphoribosyltransferase: gpt (AMJ98_CH01803).
Xanthine <=> Xanthosine 5'-phosphate. Xanthosine 5'-phosphate + Diphosphate <=> Xanthine + 5-Phospho-alpha-D-ribose 1-diphosphate (R02142, EC 2.4.2.22, 2.4.2.8). Catalysed by hypoxanthine phosphoribosyltransferase: hpt; xanthine phosphoribosyltransferase: gpt.
Xanthosine 5'-phosphate <=> Xanthosine. Xanthosine 5'-phosphate + H2O <=> Xanthosine + Orthophosphate (R02719, EC 3.1.3.5). Catalysed by 5'/3'-nucleotidase: surE; 5'-nucleotidase / UDP-sugar diphosphatase: AMJ98_CH03779.
Xanthosine <=> Xanthine. Xanthosine + Orthophosphate <=> Xanthine + alpha-D-Ribose 1-phosphate (R02297, EC 2.4.2.1). Catalysed by purine-nucleoside phosphorylase: deoD.
dGTP <=> dGMP. dGTP + H2O <=> dGMP + Diphosphate (R01855, EC 3.6.1.-). Catalysed by XTP/dITP diphosphohydrolase: AMJ98_CH00374.
dGTP <=> Deoxyguanosine. dGTP + H2O <=> Deoxyguanosine + Triphosphate (R01856, EC 3.1.5.1). Catalysed by dGTPase: AMJ98_CH01862.
Deoxyguanosine <=> dGMP. dGMP + H2O <=> Deoxyguanosine + Orthophosphate (R01968, EC 3.1.3.5, 3.1.3.89). Catalysed by 5'/3'-nucleotidase: surE; 5'-nucleotidase: AMJ98_CH01444; 5'-nucleotidase / UDP-sugar diphosphatase: AMJ98_CH03779.
Deoxyguanosine <=> Guanine. Deoxyguanosine + Orthophosphate <=> Guanine + 2-Deoxy-D-ribose 1-phosphate (R01969, EC 2.4.2.1). Catalysed by purine-nucleoside phosphorylase: deoD.
Dihydrofolate <=> Folate. Dihydrofolate + NAD+ <=> Folate + NADH + H+ (R02235, EC 1.5.1.3). Catalysed by dihydrofolate reductase: folA.
Folate <=> Tetrahydrofolate. Tetrahydrofolate + 2 NAD+ <=> Folate + 2 NADH + 2 H+ (R00937, EC 1.5.1.3). Catalysed by dihydrofolate reductase: folA.
Tetrahydrofolate <=> 10-Formyltetrahydrofolate. 10-Formyltetrahydrofolate + H2O <=> Formate + Tetrahydrofolate (R00944, EC 3.5.1.10). Catalysed by formyltetrahydrofolate deformylase: purU-1 (AMJ98_CH00228), purU-2 (AMJ98_PD00424).
Folinic acid <=> 5,10-Methenyltetrahydrofolate. ATP + Folinic acid + H+ <=> ADP + Orthophosphate + 5,10-Methenyltetrahydrofolate (R02301, EC 6.3.3.2). Catalysed by 5-formyltetrahydrofolate cyclo-ligase: AMJ98_CH03688.
Tetrahydrofolate <=> 10-Formyltetrahydrofolate. L-Methionyl-tRNA + 10-Formyltetrahydrofolate <=> Tetrahydrofolate + N-Formylmethionyl-tRNA (R03940, EC 2.1.2.9). Catalysed by methionyl-tRNA formyltransferase: fmt (AMJ98_CH00433).
Tetrahydrofolate <=> 5,10-Methenyltetrahydrofolate. 5'-Phosphoribosylglycinamide + 5,10-Methenyltetrahydrofolate + H2O <=> 5'-Phosphoribosyl-N-formylglycinamide + Tetrahydrofolate (R04326, EC 2.1.2.2). Catalysed by phosphoribosylglycinamide formyltransferase 1: purN.
Folate <=> Tetrahydrofolate. Tetrahydrofolate + 2 NADP+ <=> Folate + 2 NADPH + 2 H+ (R00940, EC 1.5.1.3). Catalysed by dihydrofolate reductase: folA.
Dihydrofolate <=> Folate. Dihydrofolate + NADP+ <=> Folate + NADPH + H+ (R02236, EC 1.5.1.3). Catalysed by dihydrofolate reductase: folA.
L-Methionine <=> Methanethiol. O-Acetyl-L-homoserine + Methanethiol <=> L-Methionine + Acetate (R00651, EC 2.5.1.49). Catalysed by O-acetylhomoserine (thiol)-lyase: AMJ98_CH01606.
Thiosulfate <=> Sulfite. Thiosulfate + Cyanide ion <=> Sulfite + Thiocyanate (R01931, EC 2.8.1.1). Catalysed by thiosulfate/3-mercaptopyruvate sulfurtransferase: sseA.
AMP <=> Adenine. AMP + H2O <=> Adenine + D-Ribose 5-phosphate (R00182, EC 3.2.2.4). Catalysed by AMP nucleosidase: amn (AMJ98_CH01365).
Adenosine <=> Adenine. Adenosine + Orthophosphate <=> Adenine + alpha-D-Ribose 1-phosphate (R01561, EC 2.4.2.1). Catalysed by purine-nucleoside phosphorylase: deoD; purine-nucleoside/S-methyl-5'-thioadenosine phosphorylase / adenosine deaminase: AMJ98_CH03177.
AMP <=> Adenine. AMP + Diphosphate <=> Adenine + 5-Phospho-alpha-D-ribose 1-diphosphate (R00190, EC 2.4.2.7). Catalysed by adenine phosphoribosyltransferase: apt-1 (AMJ98_CH03192), apt-2 (AMJ98_PC00387).
ATP <=> AMP. ATP + H2O <=> AMP + Diphosphate (R00087, EC 3.6.1.9). Catalysed by nucleoside triphosphate diphosphatase: mazG.
ATP <=> 3',5'-Cyclic AMP. ATP <=> 3',5'-Cyclic AMP + Diphosphate (R00089, EC 4.6.1.1). Catalysed by adenylate cyclase: AMJ98_CH01081, AMJ98_CH01234, cya-2, AMJ98_CH02189, AMJ98_CH02554, AMJ98_CH02570, AMJ98_CH02711, AMJ98_CH02853, AMJ98_CH02979, cya-4, AMJ98_CH03812, AMJ98_CH03832, AMJ98_CH03833, AMJ98_CH03936, AMJ98_CH03950, AMJ98_PD00044, AMJ98_PD00060, AMJ98_PD00194.
dATP <=> dADP. dATP + Pyruvate <=> dADP + Phosphoenolpyruvate (R01138, EC 2.7.1.40). Catalysed by pyruvate kinase: AMJ98_CH03766.
dADP <=> dAMP. ATP + dAMP <=> ADP + dADP (R01547, EC 2.7.4.3). Catalysed by adenylate kinase: adk.
dAMP <=> Deoxyadenosine. dAMP + H2O <=> Deoxyadenosine + Orthophosphate (R02088, EC 3.1.3.5, 3.1.3.89). Catalysed by 5'/3'-nucleotidase: surE; 5'-nucleotidase: AMJ98_CH01444; 5'-nucleotidase / UDP-sugar diphosphatase: AMJ98_CH03779.
Deoxyadenosine <=> Deoxyinosine. Deoxyadenosine + H2O <=> Deoxyinosine + Ammonia (R02556, EC 3.5.4.4). Catalysed by adenosine deaminase: AMJ98_CH00202.
Deoxyadenosine <=> Adenine. Deoxyadenosine + Orthophosphate <=> Adenine + 2-Deoxy-D-ribose 1-phosphate (R02557, EC 2.4.2.1). Catalysed by purine-nucleoside phosphorylase: deoD.
Methanesulfonic acid <=> Sulfite. Methanesulfonic acid + Reduced FMN + Oxygen <=> FMN + Sulfite + H2O + Formaldehyde (R10206, EC 1.14.14.34, 1.14.14.5). Catalysed by FMN reductase: msuE-1 (AMJ98_PB00012), msuE-2 (AMJ98_PC00156); alkanesulfonate monooxygenase: ssuD-1 (AMJ98_PB00208), ssuD-2 (AMJ98_PD00193).
L-Methionine <=> Methanethiol. L-Methionine + H2O <=> Methanethiol + Ammonia + 2-Oxobutanoate (R00654, EC 4.4.1.11). Catalysed by methionine-gamma-lyase: mdeA (AMJ98_PE00022).
Cob(II)yrinate a,c diamide <=> Cob(I)yrinate a,c diamide. 2 Cob(II)yrinate a,c diamide + Reduced FMN <=> 2 Cob(I)yrinate a,c diamide + FMN + 2 H+ (R05218, EC 1.16.8.-). Catalysed by cob(II)yrinic acid a,c-diamide reductase: AMJ98_CH02322.
Cob(I)yrinate a,c diamide <=> Adenosyl cobyrinate a,c diamide. Cob(I)yrinate a,c diamide + ATP <=> Adenosyl cobyrinate a,c diamide + Triphosphate (R05220, EC 2.5.1.17). Catalysed by cob(I)alamin adenosyltransferase: AMJ98_CH04012; cob(I)alamin adenosyltransferase: cobO.
1-(5'-Phosphoribosyl)-5-amino-4-imidazolecarboxamide <=> 5-Amino-4-imidazolecarboxyamide. 1-(5'-Phosphoribosyl)-5-amino-4-imidazolecarboxamide + Diphosphate <=> 5-Amino-4-imidazolecarboxyamide + 5-Phospho-alpha-D-ribose 1-diphosphate (R04378, EC 2.4.2.7). Catalysed by adenine phosphoribosyltransferase: apt-1, apt-2.
